Gut microbiome atlas model msp_0042: Cyanoamino acid metabolism
Organism: Coprococcus eutactus 2 (metagenomic species pangenome msp_0042)
5 reactions.
The model file names no subsystems; reactions are grouped by the subsystem or pathway that their identifiers have in BiGG, VMH, KEGG or MetaCyc, so a group may be only a fragment of its pathway.

- NH3 + L-Glutamate => 2 H2O + H+ + 4-Amino-4-cyanobutanoic acid in the cytosol. gamma-Amino-gamma-cyanobutanoate aminohydrolase (EC 3.5.5.1), no gene assigned.
- H2O + (R)-Amygdalin => D-Glucose + (R)-Prunasin in the cytosol. amygdalin beta-glucosidase (EC 3.2.1.117), no gene assigned.
- H2O + (R)-Prunasin => D-Glucose + Mandelonitrile in the cytosol. (R)-Prunasin beta-D-glucohydrolase (EC 3.2.1.118), no gene assigned.
- NH3 + Alanine => 2 H2O + H+ + alpha-Aminopropiononitrile in the cytosol. alpha-Aminopropiononitrile aminohydrolase (EC 3.5.5.1), no gene assigned.
- NH3 + L-Alanine => 2 H2O + H+ + alpha-Aminopropiononitrile in the cytosol. nitrilase (EC 3.5.5.1), no gene assigned.